1950400.0 (lanl/friendlyNets): Reactions with no subsystem (part 2 of 2)
Organism: Bacteroidales bacterium UBA1232
213 reactions and 146 genes.

101. lactate oxidation, EC 1.1.2.3
   L-Lactate + Ubiquinone-8 -> Pyruvate + Ubiquinol-8  (cytosol)
   Genes: MDA3822719.1

102. UTP:pyruvate 2-O-phosphotransferase, EC 2.7.1.40
   UTP + Pyruvate -> UDP + Phosphoenolpyruvate + H+  (cytosol)
   Genes: MDA3821695.1

103. pyruvate ferredoxin oxidoreductase, EC 1.2.7.1
   Reducedferredoxin + CO2 + Acetyl-CoA + H+ <-> Oxidizedferredoxin + CoA + Pyruvate  (cytosol)
   Genes: MDA3822328.1 or MDA3822325.1 or MDA3823069.1 or MDA3823257.1 or MDA3822326.1

104. CTP:pyruvate 2-O-phosphotransferase, EC 2.7.1.40
   CTP + Pyruvate -> Phosphoenolpyruvate + H+ + CDP  (cytosol)
   Genes: MDA3821695.1

105. pyruvate carboxylase
   H2O + ATP + CO2 + Pyruvate -> ADP + Phosphate + Oxaloacetate + 2 H+  (cytosol)

106. 3-(indol-3-yl)pyruvate:ferredoxin oxidoreductase (decarboxylating,CoA-indole-acetylating), EC 1.2.7.8
   Indolepyruvate + CoA + Oxidizedferredoxin <-> S-2-(Indol-3-yl)acetyl-CoA + CO2 + Reducedferredoxin  (cytosol)
   Genes: MDA3822420.1

107. isopentadecanoyl-Diacylglycerol kinase, EC 2.7.1.107
   1,2-Diisopentadecanoyl-sn-glycerol + ATP <-> 1,2-diisopentadecanoyl-sn-glycerol 3-phosphate + ADP  (cytosol)
   Genes: MDA3823043.1

108. stearoyl-1-acylglycerol-3-phosphate O-acyltransferase, EC 2.3.1.51
   strcoa + 1-octadecanoyl-sn-glycerol 3-phosphate + H+ -> 1,2-dioctadecanoyl-sn-glycerol 3-phosphate + CoA  (cytosol)
   Genes: MDA3823387.1

109. CDP-diacylglycerol synthetase (n-C18:0), EC 2.7.7.41
   CTP + 1,2-dioctadecanoyl-sn-glycerol 3-phosphate -> PPi + H+ + CDP-1,2-dioctadecanoylglycerol  (cytosol)

110. Phosphatidylserine syntase (n-C18:0), EC 2.7.8.8
   CDP-1,2-dioctadecanoylglycerol + L-Serine -> phosphatidylserine dioctadecanoyl + CMP + 2 H+  (cytosol)
   Genes: MDA3822928.1

111. Phosphatidylserine decarboxylase (n-C18:0), EC 4.1.1.65
   2 H+ + phosphatidylserine dioctadecanoyl -> CO2 + phosphatidylethanolamine dioctadecanoyl  (cytosol)

112. cardiolipin hydrolase (periplasm, n-C18:0)
   1,2-dioctadecanoyl-sn-glycerol 3-phosphate + Phosphatidylglycerol dioctadecanoyl -> cardiolipin tetraoctadecanoyl + H2O  (cytosol)

113. cardiolipin synthase (periplasmic, n-C18:0)
   Glycerol + cardiolipin tetraoctadecanoyl -> 2 Phosphatidylglycerol dioctadecanoyl  (cytosol)

114. stearoyl-cardiolipin synthase
   2 Phosphatidylglycerol dioctadecanoyl -> Glycerol + Stearoylcardiolipin (B. subtilis)  (cytosol)

115. diacylglycerol kinase (n-C18:1), EC 2.7.1.107
   1,2-Diacyl-sn-glycerol dioctadec-11-enoyl + ATP <-> 1,2-dioctadec-11-enoyl-sn-glycerol 3-phosphate + ADP  (cytosol)
   Genes: MDA3823043.1

116. diacylglycerol kinase (n-C16:0), EC 2.7.1.107
   1,2-Diacyl-sn-glycerol dihexadecanoyl + ATP -> 1,2-dihexadecanoyl-sn-glycerol 3-phosphate + ADP  (cytosol)
   Genes: MDA3823043.1

117. Undecaprenyl-diphospho-N-acetylmuramoyl-(N-acetylglucosamine)-, EC 6.3.1.2
   Undecaprenyl-diphospho-N-acetylmuramoyl-(N-acetylglucosamine)-L-alanyl-D-glutamyl-L-lysyl-D-alanyl-D-alanine + ATP + NH3 -> Undecaprenyl-diphospho-N-acetylmuramoyl-(N-acetylglucosamine)-L-alanyl-D-glutaminyl-L-lysyl-D-alanyl-D-alanine + ADP + Phosphate + H+  (cytosol)
   Genes: MDA3823740.1

118. 11-methyl-3-hydroxy-dodecanoyl-ACP hydro-lyase, EC 4.2.1.0
   11-methyl-3-hydroxy-dodecanoyl-ACP <-> 11-methyl-trans-dodec-2-enoyl-ACP + H2O  (cytosol)
   Genes: MDA3822730.1 or MDA3821339.1

119. RNA transcription
   -> RNA transcription  (cytosol)
   Genes: (MDA3822930.1 or MDA3821078.1 or MDA3823695.1) and (MDA3823067.1 or MDA3822393.1 or MDA3822385.1) and MDA3821172.1 and (MDA3822930.1 or MDA3821078.1 or MDA3823695.1) and MDA3823317.1 and MDA3822912.1

120. 3-hydroxyacyl-[acyl-carrier-protein] dehydratase (n-C12:1), EC 4.2.1.61
   (R)-3-hydroxy-cis-dodec-5-enoyl-[acyl-carrier protein] <-> trans-3-cis-5-dodecenoyl-[acyl-carrier protein] + H2O  (cytosol)
   Genes: MDA3822730.1 or MDA3821339.1

121. 1-hexadecanoyl-sn-glycerol 3-phosphate O-acyltransferase (n-C16:0), EC 2.3.1.51
   Palmitoyl-ACP + H+ + 1-hexadecanoyl-sn-glycerol 3-phosphate -> ACP + 1,2-dihexadecanoyl-sn-glycerol 3-phosphate  (cytosol)
   Genes: MDA3823387.1

122. anteisoheptadecanoyl-CDPdiacylglycerol-serine O-phosphatidyltransferase, EC 2.7.8.8
   CDP-1,2-dianteisoheptadecanoylglycerol + L-Serine -> Dianteisoheptadecanoylphosphatidylserine + CMP + 2 H+  (cytosol)
   Genes: MDA3822928.1

123. alpha-N-arabinofuranosidase, EC 3.2.1.55
   Arabinan + 2 H2O -> 3 L-Arabinose  (cytosol)
   Genes: MDA3821611.1

124. Lysophospholipase L1 (2-acylglycerophosphotidate, n-C14:1) (periplasm), EC 3.1.1.5
   1-tetradec-7-enoyl-sn-glycerol 3-phosphate + H2O -> tetradecenoate + 2 H+ + Glycerol-3-phosphate  (cytosol)
   Genes: MDA3822438.1 or MDA3824025.1

125. 14-methyl-3-hydroxy-hexa-decanoyl-ACP hydro-lyase, EC 4.2.1.0
   14-methyl-3-hydroxy-hexa-decanoyl-ACP <-> 14-methyl-trans-hexa-dec-2-enoyl-ACP + H2O  (cytosol)
   Genes: MDA3822730.1 or MDA3821339.1

126. aldehyde dehydrogenase (aminoacetaldehyde, NAD)
   Aminoacetaldehyde + H2O + NAD -> NADH + Glycine + 2 H+  (cytosol)
   Genes: MDA3824290.1

127. aminopeptidase, EC 3.4.13.18
   Ala-Leu + H2O -> L-Alanine + L-Leucine  (cytosol)
   Genes: MDA3822198.1 or MDA3822198.1 or MDA3822746.1 or MDA3822632.1

128. 15-methyl-3-hydroxy-hexa-decanoyl-ACP hydro-lyase, EC 4.2.1.0
   15-methyl-3-hydroxy-hexa-decanoyl-ACP <-> 15-methyl-trans-hexa-dec-2-enoyl-ACP + H2O  (cytosol)
   Genes: MDA3822730.1 or MDA3821339.1

129. FACOAL170(anteiso), EC 6.2.1.3
   fa12 + ATP + CoA -> fa12coa + PPi + AMP  (cytosol)
   Genes: MDA3822228.1 or MDA3822925.1 or MDA3821412.1

130. anteisoheptadecanoyl-1-acylglycerol-3-phosphate O-acyltransferase, EC 2.3.1.51
   1-anteisoheptadecanoyl-sn-glycerol 3-phosphate + fa12coa -> CoA + H+ + 1,2-dianteisoheptadecanoyl-sn-glycerol 3-phosphate  (cytosol)
   Genes: MDA3823387.1

131. Protein biosynthesis
   -> Protein biosynthesis  (cytosol)
   Genes: ((MDA3822519.1 or MDA3821758.1) and MDA3822894.1 and MDA3824032.1 and MDA3822237.1 and MDA3822743.1 and (MDA3821514.1 or MDA3823958.1) and MDA3822700.1 and MDA3824031.1 and (MDA3821861.1 or MDA3822462.1) and MDA3823306.1 and MDA3823906.1 and MDA3824033.1 and (MDA3821676.1 or MDA3824283.1) and MDA3821008.1 and MDA3824034.1 and (MDA3823301.1 or MDA3823300.1) and (MDA3822437.1 or MDA3821149.1) and MDA3824029.1 and MDA3822821.1 and MDA3822631.1 and MDA3822468.1 and MDA3822744.1 and (MDA3823969.1 or MDA3821538.1 or MDA3824187.1) and MDA3824128.1 and MDA3822077.1 and MDA3824186.1 and MDA3824030.1 and MDA3822238.1) or MDA3824008.1 or MDA3822630.1

132. polyphosphate kinase, EC 2.7.4.1
   ATP + Phosphate <-> ADP + PPi  (cytosol)
   Genes: MDA3822864.1

133. Phosphatidylserine syntase (n-C12:0), EC 2.7.8.8
   CDP-1,2-didodecanoylglycerol + L-Serine -> phosphatidylserine didodecanoyl + CMP + 2 H+  (cytosol)
   Genes: MDA3822928.1

134. aldehyde dehydrogenase (glyoxylate, NAD)
   Glyoxalate + H2O + NAD <-> Oxalate + NADH + 2 H+  (cytosol)
   Genes: MDA3824290.1

135. 1-tetradec-7-enoyl-sn-glycerol 3-phosphate O-acyltransferase (n-C14:1), EC 2.3.1.51
   Tetradecenoyl-ACP + H+ + 1-tetradec-7-enoyl-sn-glycerol 3-phosphate -> ACP + 1,2-ditetradec-7-enoyl-sn-glycerol 3-phosphate  (cytosol)
   Genes: MDA3823387.1

136. N-Acetyl-D-glucosamine(anhydrous)N-Acetylmuramyl-tripeptide amidase
   N-Acetyl-D-glucosamine(anhydrous)N-Acetylmuramyl-tripeptide + H2O <-> L-alanine-D-glutamate-meso-2,6-diaminoheptanedioate + N-Acetyl-D-glucosamine(anhydrous)N-Acetylmuramic acid  (cytosol)
   Genes: MDA3821584.1

137. anhydrous-N-Acetylmuramyl-tripeptide amidase
   1,6-anhydrous-N-Acetylmuramyl-tripeptide + H2O <-> L-alanine-D-glutamate-meso-2,6-diaminoheptanedioate + 1,6-anhydrous-N-Acetylmuramate  (cytosol)
   Genes: MDA3821584.1

138. 1,6-anhydrous-N-Acetylmuramate kinase
   1,6-anhydrous-N-Acetylmuramate + H2O + ATP -> MurNAc 6-phosphate + ADP  (cytosol)
   Genes: MDA3823008.1

139. anhydrous-N-Acetylmuramyl-tetrapeptide amidase
   1,6-anhydrous-N-Acetylmuramyl-tetrapeptide + H2O <-> L-alanine-D-glutamate-meso-2,6-diaminoheptanedioate-D-alanine + 1,6-anhydrous-N-Acetylmuramate  (cytosol)
   Genes: MDA3821584.1

140. N-Acetyl-D-glucosamine(anhydrous)N-Acetylmuramyl-tetrapeptide amidase
   N-Acetyl-D-glucosamine(anhydrous)N-Acetylmuramyl-tetrapeptide + H2O <-> L-alanine-D-glutamate-meso-2,6-diaminoheptanedioate-D-alanine + N-Acetyl-D-glucosamine(anhydrous)N-Acetylmuramic acid  (cytosol)
   Genes: MDA3821584.1

141. isohexadecanoyl-Diacylglycerol kinase, EC 2.7.1.107
   1,2-Diisohexadecanoyl-sn-glycerol + ATP -> 1,2-diisohexadecanoyl-sn-glycerol 3-phosphate + ADP  (cytosol)
   Genes: MDA3823043.1

142. Lysophospholipase L2 (2-acylglycerophosphoglycerol, n-C14:1), EC 3.1.1.5
   2-Acyl-sn-glycero-3-phosphoglycerol tetradec-7-enoyl + H2O -> H+ + Glycerophosphoglycerol + tetradecenoate  (cytosol)
   Genes: MDA3822438.1 or MDA3824025.1

143. diacylglycerol kinase (n-C18:0), EC 2.7.1.107
   1,2-Diacyl-sn-glycerol dioctadecanoyl + ATP -> ADP + 1,2-dioctadecanoyl-sn-glycerol 3-phosphate  (cytosol)
   Genes: MDA3823043.1

144. ATP:D-fructose 6-phosphotransferase, EC 2.7.1.1, 2.7.1.4
   D-Fructose + ATP -> ADP + H+ + D-fructose-6-phosphate  (cytosol)
   Genes: MDA3822540.1

145. D-mannose-6-phosphate aldose-ketose-isomerase, EC 5.3.1.8
   D-mannose-6-phosphate <-> D-fructose-6-phosphate  (cytosol)
   Genes: MDA3824005.1

146. 1-octadec-7-enoyl-sn-glycerol 3-phosphate O-acyltransferase (n-C18:1), EC 2.3.1.51
   Octadecenoyl-ACP + H+ + 1-octadec-11-enoyl-sn-glycerol 3-phosphate -> ACP + 1,2-dioctadec-11-enoyl-sn-glycerol 3-phosphate  (cytosol)
   Genes: MDA3823387.1

147. isoheptadecanoyl-Diacylglycerol kinase, EC 2.7.1.107
   1,2-Diisoheptadecanoyl-sn-glycerol + ATP <-> ADP + 1,2-diisoheptadecanoyl-sn-glycerol 3-phosphate  (cytosol)
   Genes: MDA3823043.1

148. 3-hydroxyacyl-[acyl-carrier-protein] dehydratase (n-C18:0), EC 4.2.1.61
   R-3-Hydroxyoctadecanoyl-acyl-carrierprotein- <-> trans-octadec-2-enoyl-[acyl-carrier protein] + H2O  (cytosol)
   Genes: MDA3822730.1 or MDA3821339.1

149. 10-methyl-3-hydroxy-dodecanoyl-ACP hydro-lyase, EC 4.2.1.0
   10-methyl-3-hydroxy-dodecanoyl-ACP <-> 10-methyl-trans-dodec-2-enoyl-ACP + H2O  (cytosol)
   Genes: MDA3822730.1 or MDA3821339.1

150. 3-Oxooctodecanoyl-ACP:malonyl-[acyl-carrier-protein] C-acyltransferase (decarboxylating), EC 2.3.1.0
   hexadecanoyl-acp + Malonyl-acyl-carrierprotein- -> 3-Oxooctodecanoyl-ACP + CO2 + ACP  (cytosol)
   Genes: MDA3823424.1

151. L-Lactate dehydrogenase (menaquinone), EC 1.1.2.3
   L-Lactate + Menaquinone 8 -> Pyruvate + Menaquinol 8  (cytosol)
   Genes: MDA3822719.1

152. trehalose 6-phosphate:phosphate b-D-glucosyltransferase, EC 2.4.1.216
   Phosphate + Trehalose 6-phosphate <-> D-glucose-6-phosphate + beta-D-Glucose 1-phosphate  (cytosol)
   Genes: MDA3821785.1

153. Lysophospholipase L2 (2-acylglycerophosphoethanolamine, n-C14:1), EC 3.1.1.5
   2-Acyl-sn-glycero-3-phosphoethanolamine tetradec-7-enoyl + H2O -> H+ + Glycerophosphoethanolamine + tetradecenoate  (cytosol)
   Genes: MDA3822438.1 or MDA3824025.1

154. FACOAL140(ISO), EC 6.2.1.3
   fa1 + ATP + CoA -> PPi + AMP + fa1coa  (cytosol)
   Genes: MDA3822228.1 or MDA3822925.1 or MDA3821412.1

155. isotetradecanoyl-1-acylglycerol-3-phosphate O-acyltransferase, EC 2.3.1.51
   fa1coa + 1-isotetradecanoyl-sn-glycerol 3-phosphate -> 1,2-diisotetradecanoyl-sn-glycerol 3-phosphate + CoA + H+  (cytosol)
   Genes: MDA3823387.1

156. isotetradecanoyl-Diacylglycerol kinase, EC 2.7.1.107
   1,2-Diisotetradecanoyl-sn-glycerol + ATP <-> ADP + 1,2-diisotetradecanoyl-sn-glycerol 3-phosphate  (cytosol)
   Genes: MDA3823043.1

157. isopentadecanoyl-CDPdiacylglycerol-serine O-phosphatidyltransferase, EC 2.7.8.8
   CDP-1,2-diisopentadecanoylglycerol + L-Serine -> Diisopentadecanoylphosphatidylserine + CMP + 2 H+  (cytosol)
   Genes: MDA3822928.1

158. 1-octadecanoyl-sn-glycerol 3-phosphate O-acyltransferase (n-C18:0), EC 2.3.1.51
   Octadecanoyl-ACP + 2 H+ + 1-octadecanoyl-sn-glycerol 3-phosphate -> ACP + 1,2-dioctadecanoyl-sn-glycerol 3-phosphate  (cytosol)
   Genes: MDA3823387.1

159. 1-hexadec-7-enoyl-sn-glycerol 3-phosphate O-acyltransferase (n-C16:1), EC 2.3.1.51
   Hexadecenoyl-ACP + 1-hexadec-9-enoyl-sn-glycerol 3-phosphate + H+ -> 1,2-dihexadec-9-enoyl-sn-glycerol 3-phosphate + ACP  (cytosol)
   Genes: MDA3823387.1

160. trans-Octodec-2-enoyl-ACP hydro-lyase, EC 4.2.1.0
   3-Hydroxyoctodecanoyl-ACP <-> trans-Octodec-2-enoyl-ACP + H2O  (cytosol)
   Genes: MDA3822730.1 or MDA3821339.1

161. isoheptadecanoyl-CDPdiacylglycerol-serine O-phosphatidyltransferase, EC 2.7.8.8
   CDP-1,2-diisoheptadecanoylglycerol + L-Serine -> Diisoheptadecanoylphosphatidylserine + CMP + 2 H+  (cytosol)
   Genes: MDA3822928.1

162. Phosphatidylserine syntase (n-C18:1), EC 2.7.8.8
   CDP-1,2-dioctadec-11-enoylglycerol + L-Serine -> phosphatidylserine dioctadec-11-enoyl + CMP + 2 H+  (cytosol)
   Genes: MDA3822928.1

163. 4a-hydroxytetrahydrobiopterin hydro-lyase, EC 4.2.1.96
   4a-Hydroxytetrahydrobiopterin <-> H2O + Dihydrobiopterin  (cytosol)
   Genes: MDA3821755.1

164. FACOAL170(ISO), EC 6.2.1.3
   fa11 + ATP + CoA -> PPi + AMP + fa11coa  (cytosol)
   Genes: MDA3822228.1 or MDA3822925.1 or MDA3821412.1

165. isoheptadecanoyl-1-acylglycerol-3-phosphate O-acyltransferase, EC 2.3.1.51
   fa11coa + 1-isoheptadecanoyl-sn-glycerol 3-phosphate -> 1,2-diisoheptadecanoyl-sn-glycerol 3-phosphate + CoA + H+  (cytosol)
   Genes: MDA3823387.1

166. Lysophospholipase L1 (2-acylglycerophosphoethanolamine, n-C18:0) (periplasm), EC 3.1.1.5
   H2O + H+ + L-2-Lysophosphatidylethanolamine -> Glycerophosphoethanolamine + ocdca  (cytosol)
   Genes: MDA3822438.1 or MDA3824025.1

167. 4-methyl-3-hydroxy-hexanoyl-ACP hydro-lyase, EC 4.2.1.0
   4-methyl-3-hydroxy-hexanoyl-ACP <-> 4-methyl-trans-hex-2-enoyl-ACP + H2O  (cytosol)
   Genes: MDA3822730.1 or MDA3821339.1

168. FACOAL150(ISO), EC 6.2.1.3
   fa3 + ATP + CoA -> PPi + AMP + fa3coa  (cytosol)
   Genes: MDA3822228.1 or MDA3822925.1 or MDA3821412.1

169. isopentadecanoyl-1-acylglycerol-3-phosphate O-acyltransferase, EC 2.3.1.51
   fa3coa + 1-isopentadecanoyl-sn-glycerol 3-phosphate -> CoA + H+ + 1,2-diisopentadecanoyl-sn-glycerol 3-phosphate  (cytosol)
   Genes: MDA3823387.1

170. Dihydrolipoamide:NAD+ oxidoreductase, EC 1.8.1.4
   NAD + Dihydrolipoamide <-> NADH + H+ + Lipoamide  (cytosol)
   Genes: MDA3822126.1

171. Lysophospholipase L2 (2-acylglycerophosphotidate, n-C14:1), EC 3.1.1.5
   2-tetradec-7-enoyl-sn-glycerol 3-phosphate + H2O -> 2 H+ + Glycerol-3-phosphate + tetradecenoate  (cytosol)
   Genes: MDA3822438.1 or MDA3824025.1

172. myristoyl-1-acylglycerol-3-phosphate O-acyltransferase, EC 2.3.1.51
   H+ + Myristoyl-CoA + 1-tetradecanoyl-sn-glycerol 3-phosphate -> CoA + 1,2-ditetradecanoyl-sn-glycerol 3-phosphate  (cytosol)
   Genes: MDA3823387.1

173. diacylglycerol kinase (n-C12:0), EC 2.7.1.107
   1,2-Diacyl-sn-glycerol didodecanoyl + ATP -> ADP + 1,2-didodecanoyl-sn-glycerol 3-phosphate  (cytosol)
   Genes: MDA3823043.1

174. Undecaprenyl-diphospho-N-acetylmuramoyl-(N-acetylglucosamine)-, EC 6.3.1.2
   Undecaprenyl-diphospho-N-acetylmuramoyl--N-acetylglucosamine-L-ala-D-glu-meso-2-6-diaminopimeloyl-D-ala-D-ala + ATP + NH3 -> Undecaprenyl-diphospho-N-acetylmuramoyl-(N-acetylglucosamine)-L-alanyl-D-glutaminyl-meso-2,6-diaminopimeloyl-D-alanyl-D-alanine + ADP + Phosphate + H+  (cytosol)
   Genes: MDA3823740.1

175. 3-hydroxyacyl-[acyl-carrier-protein] dehydratase (n-C14:1), EC 4.2.1.61
   (R)-3-hydroxy-cis-myristol-7-eoyl-[acyl-carrier protein] <-> trans-3-cis-7-myristoleoyl-[acyl-carrier protein] + H2O  (cytosol)
   Genes: MDA3822730.1 or MDA3821339.1

176. Phosphatidylserine syntase (n-C14:1), EC 2.7.8.8
   CDP-1,2-ditetradec-7-enoylglycerol + L-Serine -> phosphatidylserine ditetradec-7-enoyl + CMP + 2 H+  (cytosol)
   Genes: MDA3822928.1

177. protein-dithiol:NADP+ oxidoreductase, EC 1.8.1.8
   Protein dithiol + NADP <-> Protein disulfide + NADPH + H+  (cytosol)
   Genes: MDA3821646.1

178. 4-amino-2-methyl-5-phosphomethylpyrimidine synthetase
   H2O + NAD + AIR <-> 4-Amino-5-phosphomethyl-2-methylpyrimidine + NADH + 2 Formate + 4 H+  (cytosol)
   Genes: MDA3823992.1

179. polyphosphate kinase, EC 2.7.4.1
   ATP + PPi + H+ <-> ADP + Triphosphate  (cytosol)
   Genes: MDA3822864.1

180. adenylate kinase (Inorganic triphosphate)
   AMP + Triphosphate <-> ADP + PPi  (cytosol)
   Genes: MDA3822785.1

181. rxn42230_c0, EC 2.5.1.17
   Reduced-Flavoproteins + 2 Cbi(II) + 2 ATP <-> Oxidized-Flavoproteins + 3 H+ + 2 Triphosphate + 2 Adenosyl cobinamide  (cytosol)
   Genes: MDA3821715.1

182. Phosphatidylserine syntase (n-C16:0), EC 2.7.8.8
   CDP-1,2-dihexadecanoylglycerol + L-Serine -> phosphatidylserine dihexadecanoyl + CMP + 2 H+  (cytosol)
   Genes: MDA3822928.1

183. palmitoyl-1-acylglycerol-3-phosphate O-acyltransferase, EC 2.3.1.51
   Palmitoyl-CoA + 1-hexadecanoyl-sn-glycerol 3-phosphate -> CoA + 1,2-dihexadecanoyl-sn-glycerol 3-phosphate  (cytosol)
   Genes: MDA3823387.1

184. Nucleoside triphosphate pyrophosphorylase (dttp), EC 3.6.1.-
   H2O + TTP -> PPi + 2 H+ + dTMP  (cytosol)
   Genes: MDA3821588.1

185. diacylglycerol kinase (n-C14:0), EC 2.7.1.107
   1,2-Diacyl-sn-glycerol ditetradecanoyl + ATP -> ADP + 1,2-ditetradecanoyl-sn-glycerol 3-phosphate  (cytosol)
   Genes: MDA3823043.1

186. (S)-2-Aceto-2-hydroxybutanoate pyruvate-lyase (carboxylating), EC 2.2.1.6
   2-Oxobutyrate + 2-Hydroxyethyl-ThPP <-> TPP + 2-Aceto-2-hydroxybutanoate  (cytosol)
   Genes: MDA3824012.1 and (MDA3821356.1 or MDA3821849.1 or MDA3824011.1)

187. 4-(phosphonooxy)threonine:NAD oxidoreductase, EC 1.1.1.262
   NAD + 4-(Phosphonooxy)-threonine -> 3-Amino-2-oxopropyl phosphate + NADH + CO2  (cytosol)
   Genes: MDA3822424.1

188. diacylglycerol kinase (n-C16:1), EC 2.7.1.107
   1,2-Diacyl-sn-glycerol dihexadec-9-enoyl + ATP -> ADP + 1,2-dihexadec-9-enoyl-sn-glycerol 3-phosphate  (cytosol)
   Genes: MDA3823043.1

189. rxn04132
   5-Hydroxyisourate + H2O -> CO2 + H+ + (R)-Allantoin  (cytosol)

190. rxn04133
   H2O + 5-Hydroxyisourate -> Allantoin + CO2 + H+  (cytosol)

191. RXN-13329
   NH3 + Glyoxalate -> H2O + Iminoglycine  (cytosol)

192. rxn12008, EC 2.5.1.-
   all-trans-Heptaprenyl diphosphate + Isopentenyldiphosphate -> PPi + H+ + Farnesylfarnesylgeraniol  (cytosol)

193. biotin synthase
   2 S + Dethiobiotin -> H+ + BIOT + H2S  (cytosol)

194. LPS heptose kinase I (LPS core synthesis)
   ATP + heptosyl-heptosyl-kdo2-lipidA -> phospho-heptosyl-heptosyl-kdo2-lipidA + ADP + 4 H+  (cytosol)

195. heptosyltransferase III (LPS core synthesis)
   ADP-L-glycero-D-manno-heptose + phospho-heptosyl-heptosyl-kdo2-lipidA -> ADP + heptosyl-phospho-heptosyl-heptosyl-kdo2-lipidA  (cytosol)

196. LPS heptose kinase II (LPS core synthesis)
   heptosyl-phospho-heptosyl-heptosyl-kdo2-lipidA + ATP -> phospho-heptosyl-phospho-heptosyl-heptosyl-kdo2-lipidA + ADP + H+  (cytosol)

197. 3-deoxy-D-manno-octulosonic acid transferase III (LPS core biosynthesis)
   CMP-KDO + phospho-heptosyl-phospho-heptosyl-heptosyl-kdo2-lipidA -> CMP + H+ + kdo-phospho-heptosyl-phospho-heptosyl-heptosyl-kdo2-lipidA  (cytosol)

198. rhamnosyltransferase I (LPS core biosynthesis)
   dTDP-rhamnose + kdo-phospho-heptosyl-phospho-heptosyl-heptosyl-kdo2-lipidA + 4 H+ -> inner core oligosaccharide lipid A + dTDP  (cytosol)

199. glucosyltransferase I (LPS core synthesis)
   UDP-glucose + inner core oligosaccharide lipid A -> UDP + 4 H+ + glucosyl-inner core oligosaccharide lipid A  (cytosol)

200. galactosyltransferase I (LPS core synthesis)
   glucosyl-inner core oligosaccharide lipid A + UDP-glucose -> galactosyl-glucosyl-inner core oligosaccharide lipid A + UDP  (cytosol)

201. glucosyltransferase II (LPS core synthesis)
   UDP-glucose + galactosyl-glucosyl-inner core oligosaccharide lipid A -> UDP + glucosyl-galactosyl-glucosyl-inner core oligosaccharide lipid A  (cytosol)

202. glucosyltransferase III (LPS core synthesis)
   glucosyl-galactosyl-glucosyl-inner core oligosaccharide lipid A + UDP-glucose -> UDP + glucosyl-glucosyl-galactosyl-glucosyl-inner core oligosaccharide lipid A  (cytosol)

203. heptosyltransferase IV (LPS core synthesis)
   glucosyl-glucosyl-galactosyl-glucosyl-inner core oligosaccharide lipid A + ADP-L-glycero-D-manno-heptose -> ADP + core oligosaccharide lipid A  (cytosol)

204. Adenosine 3',5'-bisphosphate 3'-phosphohydrolase, EC 3.1.3.7
   H2O + Adenosine 3-5-bisphosphate -> Phosphate + AMP  (cytosol)

205. riboflavin synthase alpha chain
   5-Amino-6--5-phosphoribitylaminouracil + 4--1-D-Ribitylamino-5-aminouracil -> Phosphate + 2 6-7-Dimethyl-8--1-D-ribityllumazine  (cytosol)

206. CYSTATHIONASE-RXN
   (2R)-2-azaniumyl-4-{[(2R)-2-azaniumyl-2-carboxylatoethyl]sulfanyl}butanoate + H2O -> L-Cysteine + L-Homoserine  (cytosol)

207. rxn11162
   Homocysteine + O-Acetyl-L-serine -> Acetate + H+ + Cystathionine  (cytosol)

208. uridine phosphorylase
   Phosphate + Deoxyuridine -> Uracil + Ribose 1-phosphate  (cytosol)

209. 4-amino-2-methyl-5-phosphomethylpyrimidine synthetase
   H2O + AIR -> 2 Formate + 4 H+ + 4-Amino-5-phosphomethyl-2-methylpyrimidine  (cytosol)

210. biotin-carboxyl-carrier-protein:carbon-dioxide ligase (ADP-forming), EC 6.3.4.14
   H2CO3 + Holo-[carboxylase] + ATP -> Carboxybiotin-carboxyl-carrier protein + ADP + Phosphate + H+  (cytosol)
   Genes: MDA3823439.1

211. Acetyl-CoA:carbon-dioxide ligase (ADP-forming), EC 6.4.1.2
   Acetyl-CoA + Carboxybiotin-carboxyl-carrier protein -> Malonyl-CoA + Holo-[carboxylase]  (cytosol)
   Genes: (MDA3823438.1 or MDA3823136.1) and (MDA3823438.1 or MDA3823136.1)

212. quinone reductase, EC 1.6.5.2, 1.6.5.3
   2-Demethylmenaquinone 8 + NADH + H+ -> NAD + 2-Demethylmenaquinol 8  (cytosol)
   Genes: MDA3823234.1

213. fumarate reductase, EC 1.3.99.1
   Fumarate + 2-Demethylmenaquinol 8 -> Succinate + 2-Demethylmenaquinone 8  (cytosol)